Organism: Mus musculus
Category: Metabolic

Summary
A triglyceride (TG, triacylglycerol, TAG, or triacylglyceride) is an ester derived from glycerol and three fatty acids. Triglycerides are the main constituents of body fat in humans and other animals, as well as vegetable fat. They are also present in the blood to enable the bidirectional transference of adipose fat and blood glucose from the liver, and are a major component of human skin oils (Wikipedia). De novo biosynthesis of triglycerides is also known as the phosphatidic acid pathway, and it is mainly associated with the liver and adipose tissue. All membrane-localized enzymes are coloured dark green in the image. First, dihydroxyacetone phosphate (or glycerone phosphate) from glycolysis is used by the cytosolic enzyme glycerol-3-phosphate dehydrogenase [NAD(+)] to synthesize sn-glycerol 3-phosphate. Second, the mitochondrial outer membrane enzyme glycerol-3-phosphate acyltransferase esterifies an acyl-group to the sn-1 position of sn-glycerol 3-phosphate to form 1-acyl-sn-glycerol 3-phosphate (lysophosphatidic acid or LPA). The next three steps are localized to the endoplasmic reticulum membrane. The enzyme 1-acyl-sn-glycerol-3-phosphate acyltransferase converts LPA into phosphatidic acid (1,2-diacyl-sn-glycerol 3-phosphate) by esterifying an acyl-group to the sn-2 position of the glycerol backbone. Next, magnesium-dependent phosphatidate phosphatase catalyzes the conversion of phosphatidic acid into diacylglycerol. Last, the enzyme diacylglycerol O-acyltransferase synthesizes triacylglycerol from diacylglycerol and a fatty acyl-CoA.

Reactions and transport
1. NADH + Dihydroxyacetone phosphate + Hydrogen Ion => NAD + Glycerol 3-phosphate; enzyme: Glycerol-3-phosphate dehydrogenase [NAD(+)], cytoplasmic (Gpd1)
2. gamma-Linolenoyl-CoA + Glycerol 3-phosphate => Coenzyme A + LPA(18:3(6Z,9Z,12Z)/0:0); enzyme: Glycerol-3-phosphate acyltransferase 1, mitochondrial (Gpam)
3. Transport: LPA(18:3(6Z,9Z,12Z)/0:0) [Mitochondrial Outer Membrane] => LPA(18:3(6Z,9Z,12Z)/0:0) [Endoplasmic Reticulum Membrane]
4. alpha-Linolenoyl-CoA + LPA(18:3(6Z,9Z,12Z)/0:0) => Coenzyme A + PA(18:3(6Z,9Z,12Z)/18:3(9Z,12Z,15Z)); enzyme: 1-acyl-sn-glycerol-3-phosphate acyltransferase beta (Agpat2)
5. Water + PA(18:3(6Z,9Z,12Z)/18:3(9Z,12Z,15Z)) => DG(18:3(6Z,9Z,12Z)/18:3(9Z,12Z,15Z)/0:0) + Phosphate; enzyme: Phosphatidate phosphatase LPIN1 (Lpin1)
6. alpha-Linolenoyl-CoA + DG(18:3(6Z,9Z,12Z)/18:3(9Z,12Z,15Z)/0:0) => Coenzyme A + TG(18:3(6Z,9Z,12Z)/18:3(9Z,12Z,15Z)/18:3(9Z,12Z,15Z)); enzyme: Diacylglycerol O-acyltransferase 1 (Dgat1)

Linked pathways
Glycolysis via Dihydroxyacetone phosphate

Proteins
Diacylglycerol O-acyltransferase 1 (Dgat1, Q9Z2A7); Glycerol-3-phosphate acyltransferase 1, mitochondrial (Gpam, Q61586); Phosphatidate phosphatase LPIN1 (Lpin1, Q91ZP3); 1-acyl-sn-glycerol-3-phosphate acyltransferase beta (Agpat2, Q8K3K7); Glycerol-3-phosphate dehydrogenase [NAD(+)], cytoplasmic (Gpd1, P13707)

Metabolites
Coenzyme A; DG(18:3(6Z,9Z,12Z)/18:3(9Z,12Z,15Z)/0:0); Dihydroxyacetone phosphate; Glycerol 3-phosphate; Hydrogen Ion; LPA(18:3(6Z,9Z,12Z)/0:0); NAD; NADH; PA(18:3(6Z,9Z,12Z)/18:3(9Z,12Z,15Z)); Phosphate; TG(18:3(6Z,9Z,12Z)/18:3(9Z,12Z,15Z)/18:3(9Z,12Z,15Z)); Water; alpha-Linolenoyl-CoA; gamma-Linolenoyl-CoA

Pathway: De Novo Triacylglycerol Biosynthesis TG(18:3(6Z,9Z,12Z)/18:3(9Z,12Z,15Z)/18:3(9Z,12Z,15Z)) (SMP0066879, PW067889)